Cardiolipin Biosynthesis CL(i-15:0/i-19:0/i-21:0/a-25:0) (SMP0526317, PW554556)

Organism: Mus musculus
Category: Metabolite Pathway / Metabolic
Propagated by homology from PW496397

Description:
Cardiolipin (CL) is an important component of the inner mitochondrial membrane where it constitutes about 20% of the total lipid composition. It is essential for the optimal function of numerous enzymes that are involved in mitochondrial energy metabolism (Wikipedia). Cardiolipin biosynthesis occurs mainly in the mitochondria, but there also exists an alternative synthesis route for CDP-diacylglycerol that takes place in the endoplasmic reticulum. This second route may supplement this pathway. All membrane-localized enzymes are coloured dark green in the image. First, dihydroxyacetone phosphate (or glycerone phosphate) from glycolysis is used by the cytosolic enzyme glycerol-3-phosphate dehydrogenase [NAD(+)] to synthesize sn-glycerol 3-phosphate. Second, the mitochondrial outer membrane enzyme glycerol-3-phosphate acyltransferase esterifies an acyl-group to the sn-1 position of sn-glycerol 3-phosphate to form 1-acyl-sn-glycerol 3-phosphate (lysophosphatidic acid or LPA). Third, the enzyme 1-acyl-sn-glycerol-3-phosphate acyltransferase converts LPA into phosphatidic acid (PA or 1,2-diacyl-sn-glycerol 3-phosphate) by esterifying an acyl-group to the sn-2 position of the glycerol backbone. PA is then transferred to the inner mitochondrial membrane to continue cardiolipin synthesis. Fourth, magnesium-dependent phosphatidate cytidylyltransferase catalyzes the conversion of PA into CDP-diacylglycerol. Fifth, CDP-diacylglycerol--glycerol-3-phosphate 3-phosphatidyltransferase synthesizes phosphatidylglycerophosphate (PGP). Sixth, phosphatidylglycerophosphatase and protein-tyrosine phosphatase dephosphorylates PGP to form phosphatidylglycerol (PG). Last, cardiolipin synthase catalyzes the synthesis of cardiolipin by transferring a phosphatidyl group from a second CDP-diacylglycerol to PG. It requires a divalent metal cation cofactor.

Proteins:
Glycerol-3-phosphate dehydrogenase [NAD(+)], cytoplasmic (Gpd1, P13707); Glycerol-3-phosphate dehydrogenase [NAD(+)], cytoplasmic (Gpd1, Q5DTS5); 1-Acyl-sn-glycerol-3-phosphate acyltransferase epsilon (Agpat5, Q9D1E8); 1-acyl-sn-glycerol-3-phosphate acyltransferase epsilon (Agpat5, Q8CGN6); Phosphatidate cytidylyltransferase 2 (Cds2, Q99L43); Phosphatidate cytidylyltransferase 2 (Cds2, Q6NSU1); CDP-diacylglycerol--glycerol-3-phosphate 3-phosphatidyltransferase, mitochondrial (Pgs1, Q8BHF7); CDP-diacylglycerol--glycerol-3-phosphate 3-phosphatidyltransferase, mitochondrial (Pgs1, Q8R4R7); Phosphatidylglycerophosphatase and protein-tyrosine phosphatase 1 (Ptpmt1, Q66GT5); Phosphatidylglycerophosphatase and protein-tyrosine phosphatase 1 (Ptpmt1, Q9D622); Glycerol-3-phosphate acyltransferase; Cardiolipin synthase

Genes in the diagram:
Gpam, Crls1

Metabolites:
CDP-DG(i-15:0/i-19:0); CDP-DG(i-21:0/a-25:0); Coenzyme A; Cytidine monophosphate; Cytidine triphosphate; Dihydroxyacetone phosphate; Glycerol 3-phosphate; Hydrogen Ion; Isononadecanoyl-CoA; Isopentadecanoyl-CoA; LysoPA(i-15:0/0:0); NAD; NADH; PG(16:0/16:0); Phosphate; Pyrophosphate; Water

Reactions among these elements:
1. Dihydroxyacetone phosphate + NADH => Glycerol 3-phosphate + NAD; catalyst: Glycerol-3-phosphate dehydrogenase [NAD(+)], cytoplasmic (Gpd1)
2. Isopentadecanoyl-CoA + Glycerol 3-phosphate => Coenzyme A + LysoPA(i-15:0/0:0); catalyst: Glycerol-3-phosphate acyltransferase

References:
PMID 3027100, PMID 3755721, PMID 3015943, PMID 1721057, PMID 16682971, PMID 16141072